bin4.mdl (vicru93/Community-scale-metabolic-modelling-in-AD): Alanine, aspartate and glutamate metabolism
Organism: an organism or community that the file does not name
11 reactions and 14 genes.
The model file names no subsystems; reactions are grouped by the subsystem or pathway that their identifiers have in BiGG, VMH, KEGG or MetaCyc, so a group may be only a fragment of its pathway.

- NADH + NH3 + Pyruvate + H+ => H2O + NAD + L-Alanine in the cytosol. L-Alanine:NAD+ oxidoreductase (deaminating) (EC 1.4.1.1), no gene assigned. Rhea 18408; KEGG R00396; MetaNetX MNXR95687.
- ATP + NH3 + L-Aspartate => PPi + AMP + 2 H+ + L-Asparagine in the cytosol. L-Aspartate:ammonia ligase (AMP-forming) (EC 6.3.5.4, 6.3.1.1), encoded by bin4.fa_assembly.RAST.CDS.397_mRNA and bin4.fa_assembly.RAST.CDS.397. Rhea 11373, 11375; KEGG R00483; MetaNetX MNXR96060.
- L-Glutamine + D-fructose-6-phosphate <=> L-Glutamate + D-Glucosamine phosphate in the cytosol. L-glutamine:D-fructose-6-phosphate isomerase (deaminating) (EC 2.6.1.16), encoded by bin4.fa_assembly.RAST.CDS.499_mRNA and bin4.fa_assembly.RAST.CDS.499. Rhea 13240, 13238; KEGG R00768; MetaNetX MNXR138476.
- ATP + NH3 + L-Glutamate => ADP + Phosphate + L-Glutamine + H+ in the cytosol. L-Glutamate:ammonia ligase (ADP-forming) (EC 6.3.1.2), encoded by bin4.fa_assembly.RAST.CDS.348 and bin4.fa_assembly.RAST.CDS.348_mRNA. Rhea 16172; KEGG R00253; MetaNetX MNXR100024.
- H2O + L-Glutamine => NH3 + L-Glutamate in the cytosol. L-Glutamine amidohydrolase (EC 3.5.1.38, 6.3.5.4, 3.5.1.2, 6.3.5.5), encoded by bin4.fa_assembly.RAST.CDS.668 and bin4.fa_assembly.RAST.CDS.668_mRNA. Rhea 15890, 15892; KEGG R00256; MetaNetX MNXR100030.
- H2O + NADP + L-Glutamate <=> NADPH + NH3 + 2-Oxoglutarate + H+ in the cytosol. L-Glutamate:NADP+ oxidoreductase (deaminating) (EC 1.4.1.3, 1.4.1.4), encoded by (bin4.fa_assembly.RAST.CDS.167 and bin4.fa_assembly.RAST.CDS.167_mRNA) or (bin4.fa_assembly.RAST.CDS.17_mRNA and bin4.fa_assembly.RAST.CDS.17). Rhea 11615; KEGG R00248; MetaNetX MNXR100086.
- NADP + 2 L-Glutamate <=> NADPH + 2-Oxoglutarate + L-Glutamine + H+ in the cytosol. L-Glutamate:NADP+ oxidoreductase (transaminating) (EC 1.4.1.13), encoded by bin4.fa_assembly.RAST.CDS.17_mRNA and bin4.fa_assembly.RAST.CDS.17. Rhea 11613, 15504; KEGG R00114; MetaNetX MNXR100291.
- L-Glutamate + Oxaloacetate => 2-Oxoglutarate + L-Aspartate in the cytosol. L-Aspartate:2-oxoglutarate aminotransferase (EC 2.6.1.1), no gene assigned. Rhea 21827; KEGG R00355; MetaNetX MNXR96079.
- L-Aspartate <=> D-Aspartate in the cytosol. aspartate racemase (EC 5.1.1.13), encoded by bin4.fa_assembly.RAST.CDS.847 and bin4.fa_assembly.RAST.CDS.847_mRNA. Rhea 14976; KEGG R00491; MetaNetX MNXR96097.
- ATP + L-Aspartate + Citrulline => PPi + AMP + 2 H+ + L-Argininosuccinate in the cytosol. L-Citrulline:L-aspartate ligase (AMP-forming) (EC 6.3.4.5), no gene assigned. Rhea 10935, 10933; KEGG R01954; MetaNetX MNXR95949, MNXR141914.
- L-Argininosuccinate => L-Arginine + Fumarate in the cytosol. 2-(Nomega-L-arginino)succinate arginine-lyase (fumarate-forming) (EC 4.3.2.1), no gene assigned. Rhea 24023; KEGG R01086; MetaNetX MNXR95948.